Organism: Homo sapiens
Category: Metabolic

## Reactions
1. NADH + Dihydroxyacetone phosphate + Hydrogen Ion => NAD + Glycerol 3-phosphate; catalyst: Glycerol-3-phosphate dehydrogenase [NAD(+)], cytoplasmic (GPD1)
2. Octanoyl-CoA + Glycerol 3-phosphate => Coenzyme A + LPA(8:0/0:0); catalyst: Glycerol-3-phosphate acyltransferase 1, mitochondrial (GPAM)
3. LPA(8:0/0:0) + Isohexadecanoyl-CoA => Coenzyme A + PA(8:0/i-16:0); catalyst: 1-acyl-sn-glycerol-3-phosphate acyltransferase alpha (AGPAT1)
4. Water + PA(8:0/i-16:0) => DG(8:0/i-16:0/0:0) + Phosphate; catalyst: Phosphatidate phosphatase LPIN1 (LPIN1)
5. DG(8:0/i-16:0/0:0) + Docosanoyl-CoA => Coenzyme A + TG(8:0/i-16:0/22:0); catalyst: Diacylglycerol O-acyltransferase 1 (DGAT1)

## Linked pathways
Glycolysis via Dihydroxyacetone phosphate

## Proteins
Glycerol-3-phosphate acyltransferase 1, mitochondrial (GPAM, Q9HCL2); Glycerol-3-phosphate dehydrogenase [NAD(+)], cytoplasmic (GPD1, P21695); 1-acyl-sn-glycerol-3-phosphate acyltransferase alpha (AGPAT1, Q99943); Diacylglycerol O-acyltransferase 1 (DGAT1, O75907); Phosphatidate phosphatase LPIN1 (LPIN1, Q14693)

## Metabolites
Coenzyme A; DG(8:0/i-16:0/0:0); Dihydroxyacetone phosphate; Docosanoyl-CoA; Glycerol 3-phosphate; Hydrogen Ion; Isohexadecanoyl-CoA; LPA(8:0/0:0); NAD; NADH; Octanoyl-CoA; PA(8:0/i-16:0); Phosphate; TG(8:0/i-16:0/22:0); Water

## Summary
A triglyceride (TG, triacylglycerol, TAG, or triacylglyceride) is an ester derived from glycerol and three fatty acids. Triglycerides are the main constituents of body fat in humans and other animals, as well as vegetable fat. They are also present in the blood to enable the bidirectional transference of adipose fat and blood glucose from the liver, and are a major component of human skin oils. (Wikipedia) De novo biosynthesis of triglycerides is also known as the phosphatidic acid pathway, and it is mainly associated with the liver and adipose tissue. All membrane-localized enzymes are coloured dark green in the image. First, dihydroxyacetone phosphate (or glycerone phosphate) from glycolysis is used by the cytosolic enzyme glycerol-3-phosphate dehydrogenase [NAD(+)] to synthesize sn-glycerol 3-phosphate. Second, the mitochondrial outer membrane enzyme glycerol-3-phosphate acyltransferase esterifies an acyl-group to the sn-1 position of sn-glycerol 3-phosphate to form 1-acyl-sn-glycerol 3-phosphate (lysophosphatidic acid or LPA). The next three steps are localized to the endoplasmic reticulum membrane. The enzyme 1-acyl-sn-glycerol-3-phosphate acyltransferase converts LPA into phosphatidic acid (1,2-diacyl-sn-glycerol 3-phosphate) by esterifying an acyl-group to the sn-2 position of the glycerol backbone. Next, magnesium-dependent phosphatidate phosphatase catalyzes the conversion of phosphatidic acid into diacylglycerol. Last, the enzyme diacylglycerol O-acyltransferase synthesizes triacylglycerol from diacylglycerol and a fatty acyl-CoA.

## References
PMID 18238778, PMID 21873652, PMID 16214399, PMID 8944226, PMID 24549054, PMID 7772607, PMID 14702039, PMID 17974005

Pathway: De Novo Triacylglycerol Biosynthesis TG(8:0/i-16:0/22:0) (SMP0037644, PW038547)